Cardiolipin Biosynthesis CL(i-14:0/18:2(9Z,11Z)/18:2(9Z,11Z)/25:0) (SMP0702720)

Organism: Rattus norvegicus
Category: Metabolite Pathway / Metabolic
Propagated by homology from SMP0242243

Summary:
Cardiolipin (CL) is an important component of the inner mitochondrial membrane where it constitutes about 20% of the total lipid composition. It is essential for the optimal function of numerous enzymes that are involved in mitochondrial energy metabolism (Wikipedia). Cardiolipin biosynthesis occurs mainly in the mitochondria, but there also exists an alternative synthesis route for CDP-diacylglycerol that takes place in the endoplasmic reticulum. This second route may supplement this pathway. All membrane-localized enzymes are coloured dark green in the image. First, dihydroxyacetone phosphate (or glycerone phosphate) from glycolysis is used by the cytosolic enzyme glycerol-3-phosphate dehydrogenase [NAD(+)] to synthesize sn-glycerol 3-phosphate. Second, the mitochondrial outer membrane enzyme glycerol-3-phosphate acyltransferase esterifies an acyl-group to the sn-1 position of sn-glycerol 3-phosphate to form 1-acyl-sn-glycerol 3-phosphate (lysophosphatidic acid or LPA). Third, the enzyme 1-acyl-sn-glycerol-3-phosphate acyltransferase converts LPA into phosphatidic acid (PA or 1,2-diacyl-sn-glycerol 3-phosphate) by esterifying an acyl-group to the sn-2 position of the glycerol backbone. PA is then transferred to the inner mitochondrial membrane to continue cardiolipin synthesis. Fourth, magnesium-dependent phosphatidate cytidylyltransferase catalyzes the conversion of PA into CDP-diacylglycerol. Fifth, CDP-diacylglycerol--glycerol-3-phosphate 3-phosphatidyltransferase synthesizes phosphatidylglycerophosphate (PGP). Sixth, phosphatidylglycerophosphatase and protein-tyrosine phosphatase dephosphorylates PGP to form phosphatidylglycerol (PG). Last, cardiolipin synthase catalyzes the synthesis of cardiolipin by transferring a phosphatidyl group from a second CDP-diacylglycerol to PG. It requires a divalent metal cation cofactor.

References:
PMID 15057822, PMID 22673903, PMID 15489334, PMID 15632090